CoA synthesis in Acinetobacter baumannii AB5711
Subsystem of AGORA2 Acinetobacter baumannii AB5711, a genome-scale metabolic model of Acinetobacter baumannii AB5711, version 2.01. It holds 11 reactions and 8 genes.

1. acyl-carrier protein synthase (ACPS1), EC 2.7.8.7
   apoprotein + CoA → acyl carrier protein + H+ + adenosine 3,5-bismonophosphate(4-)  (cytosol)

2. 3-methyl-2-oxobutanoate hydroxymethyltransferase (MOHMT), EC 2.1.2.11
   3-methyl-2-oxobutanoate + H2O + 5,10-Methylenetetrahydrofolate → 2-Dehydropantoate + 5,6,7,8-Tetrahydrofolate  (cytosol)
   Genes: 1116236.3.366.peg

3. 2 dehydropantoate 2 reductase (DPRr), EC 1.1.1.169
   2-Dehydropantoate + H+ + NADPH ⇌ NADP+ + (R)-Pantoate  (cytosol)
   Genes: H021_RS0101755

4. pantothenate synthase (PANTS), EC 6.3.2.1
   beta-alanine + ATP + (R)-Pantoate → AMP + H+ + (R)-Pantothenate + Diphosphate  (cytosol)
   Genes: 1116236.3.367.peg

5. Pantothenate Kinase (PNTK), EC 2.7.1.33
   ATP + (R)-Pantothenate → D-4-Phosphopantothenate + ADP + H+  (cytosol)
   Genes: 1116236.3.1227_9.peg

6. Phosphopantothenate-Cysteine Ligase (PPNCL3), EC 6.3.2.-, 6.3.2.5
   D-4-Phosphopantothenate + ATP + L-cysteine → N-((R)-4-Phosphopantothenoyl)-L-cysteine + AMP + H+ + Diphosphate  (cytosol)
   Genes: H021_RS0108755

7. Phosphopantothenoylcysteine Decarboxylase (PPCDC), EC 4.1.1.36
   N-((R)-4-Phosphopantothenoyl)-L-cysteine + H+ → CO2 + Pantetheine 4-phosphate  (cytosol)
   Genes: 1116236.3.1637.peg

8. Phosphopantetheine Adenylyltransferase (Ec 2.7.7.3) (PTPAT)
   ATP + H+ + Pantetheine 4-phosphate → Dephospho-CoA + Diphosphate  (cytosol)
   Genes: 1116236.3.1181_15.peg

9. Dephospho Coenzyme A Kinase (DPCOAK), EC 2.7.1.24
   ATP + Dephospho-CoA → ADP + CoA + H+  (cytosol)
   Genes: 1116236.3.1518_12.peg

10. ATP:Pantothenate 4-Phosphotransferase (r0578), EC 2.7.1.33
   ATP + pantetheine ⇌ ADP + H+ + Pantetheine 4-phosphate  (cytosol)
   Genes: 1116236.3.1227_9.peg

11. (R)-4-Phosphopantothenate:L-Cysteine Ligase Ec:6.3.2.5 (r0671)
   D-4-Phosphopantothenate + CTP + L-cysteine → N-((R)-4-Phosphopantothenoyl)-L-cysteine + CMP + H+ + Diphosphate  (cytosol)
   Genes: 1116236.3.1637.peg